One subsystem of Path2Models BMID000000141557, a genome-scale metabolic model of Coraliomargarita akajimensis (strain DSM 45221 / IAM 15411 / JCM 23193 / KCTC 12865): 10 reactions and 2 genes.
The model assigns no subsystems; reactions are grouped by the KEGG pathway of their KEGG reaction, so a group may be only a fragment of its pathway. Arrows are two-way because the pipeline did not curate directions.

1. 3-Oxo-5alpha-steroid:(acceptor) delta4-oxidoreductase, EC 1.3.99.5
   5alpha-androstane-3,17-dione + an oxidized electron acceptor ⇌ androstenedione + AH2  (intracellular)
   KEGG R01834

2. androstenedione:acceptor Delta1-oxidoreductase, EC 1.3.99.4
   androstenedione + an oxidized electron acceptor ⇌ AH2 + androsta-1,4-diene-3,17-dione  (intracellular)
   KEGG R09884

3. androsta-1,4-diene-3,17-dione,NADH:oxygen oxidoreductase (9alpha-hydroxylating), EC 1.14.13.142
   H2O + 9alpha-hydroxyandrosta-1,4-diene-3,17-dione + NAD(+) ⇌ H(+) + NADH(2-) + androsta-1,4-diene-3,17-dione + dioxygen  (intracellular)
   KEGG R09860

4. dehydroepiandrosterone:NAD+ oxidoreductase, EC 1.1.1.145, 1.1.1.51
   H(+) + NADH(2-) + 5-androstene-3,17-dione ⇌ dehydroepiandrosterone + NAD(+)  (intracellular)
   Genes: MetaCyc_GI4D_2523_MONOMER
   KEGG R09957

5. cholest-4-en-3-one,NADH:oxygen oxidoreductase (26-hydroxylating), EC 1.14.13.141
   H2O + 3-oxocholest-4-en-26-ol + NAD(+) ⇌ H(+) + NADH(2-) + dioxygen + cholest-4-en-3-one  (intracellular)
   Genes: MetaCyc_GI4D_901_MONOMER
   KEGG R09859

6. 3,4-Dihydroxy-9,10-secoandrosta-1,3,5(10)-triene-9,17-dione:oxygen 4,5-oxidoreductase (decyclizing), EC 1.13.11.25
   H(+) + 3-Hydroxy-5,9,17-trioxo-4,5:9,10-disecoandrosta-1(10),2-dien-4-oate ⇌ 3,4-dihydroxy-9,10-secoandrosta-1,3,5(10)-triene-9,17-dione + dioxygen  (intracellular)
   KEGG R04597

7. 3-hydroxy-9,10-secoandrosta-1,3,5(10)-triene-9,17-dione,FMNH2:oxygen oxidoreductase, EC 1.14.14.12
   H(+) + H2O + 3,4-dihydroxy-9,10-secoandrosta-1,3,5(10)-triene-9,17-dione + flavin mononucleotide ⇌ FMNH2 + dioxygen + 3-hydroxy-9,10-secoandrosta-1,3,5(10)-triene-9,17-dione  (intracellular)
   KEGG R09819

8. R09885
   3-hydroxy-9,10-secoandrosta-1,3,5(10)-triene-9,17-dione ⇌ 9alpha-hydroxyandrosta-1,4-diene-3,17-dione  (intracellular)
   KEGG R09885

9. Testosterone:NADP+ 17-oxidoreductase, EC 1.1.1.239, 1.1.1.51, 1.1.1.62, 1.1.1.63, 1.1.1.64
   H(+) + androstenedione + NADPH ⇌ testosterone + NADP(+)  (intracellular)
   Genes: MetaCyc_GI4D_2523_MONOMER
   KEGG R01838

10. 4,5:9,10-diseco-3-hydroxy-5,9,17-trioxoandrosta-1(10),2-diene-4-oate hydrolase ( (2Z,4Z)-2-hydroxyhexa-2,4-dienoate-forming), EC 3.7.1.17
   H2O + 3-Hydroxy-5,9,17-trioxo-4,5:9,10-disecoandrosta-1(10),2-dien-4-oate ⇌ H(+) + 2-Hydroxy-cis-hex-2,4-dienoate + 9,17-dioxo-1,2,3,4,10,19-hexanorandrostan-5-oate  (intracellular)
   KEGG R09883

Subsystem: Steroid degradation